One subsystem of Thermoanaerobacter sp. X514 SEED model (ModelSEED/ProjectNotebooks), a genome-scale metabolic model of Thermoanaerobacter sp. X514: 8 reactions and 7 genes.

1. N2-Acetyl-L-ornithine:2-oxoglutarate aminotransferase, EC 2.6.1.11
   2-Oxoglutarate + N-Acetylornithine <-> L-Glutamate + 2-Acetamido-5-oxopentanoate  (cytosol)
   Genes: peg.644

2. N2-Acetyl-L-ornithine:L-glutamate N-acetyltransferase, EC 2.3.1.35
   L-Glutamate + N-Acetylornithine <-> Ornithine + N-Acetyl-L-glutamate  (cytosol)
   Genes: peg.642

3. Carbamoyl-phosphate:L-ornithine carbamoyltransferase, EC 2.1.3.3
   Ornithine + Carbamoylphosphate -> Phosphate + 2 H+ + Citrulline  (cytosol)
   Genes: peg.470

4. L-Citrulline:L-aspartate ligase (AMP-forming), EC 6.3.4.5
   ATP + L-Aspartate + Citrulline <-> PPi + AMP + L-Argininosuccinate  (cytosol)
   Genes: peg.647

5. N-(L-Argininosuccinate) arginie-lyase, EC 4.3.2.1
   L-Argininosuccinate <-> L-Arginine + Fumarate  (cytosol)
   Genes: peg.648

6. ATP:N-acetyl-L-glutamate 5-phosphotransferase, EC 2.7.2.8
   ATP + H+ + N-Acetyl-L-glutamate <-> ADP + n-acetylglutamyl-phosphate  (cytosol)
   Genes: peg.643

7. N-Acetyl-L-glutamate-5-semialdehyde:NADP+ 5-oxidoreductase, EC 1.2.1.38
   NADPH + n-acetylglutamyl-phosphate -> NADP + Phosphate + 2-Acetamido-5-oxopentanoate  (cytosol)
   Genes: peg.641

8. Acetyl-CoA:L-glutamate N-acetyltransferase, EC 2.3.1.1
   Acetyl-CoA + L-Glutamate -> CoA + H+ + N-Acetyl-L-glutamate  (cytosol)
   Genes: peg.642

Subsystem: Arginine Biosynthesis